A KEGG organism pathway
Organism: Gordonia sp. X0973 (Prokaryotes > Bacteria > Actinomycetota > Gordonia)
Genes are placed on KEGG's reference pathway by orthology. The organism may not use every step.
Only part of this genome's gene assignments is listed here.

Reactions:
- L-Tyrosine <=> 3-(4-Hydroxyphenyl)pyruvate. L-Tyrosine + 2-Oxoglutarate <=> 3-(4-Hydroxyphenyl)pyruvate + L-Glutamate (R00734, EC 2.6.1.9). Catalysed by histidinol-phosphate aminotransferase: hisC (HUN08_01090), HUN08_10940.

This pathway is Novobiocin biosynthesis - Gordonia sp. X0973.
KEGG pathway goo00401
Class: Metabolism > Biosynthesis of other secondary metabolites
